Phenylalanine, tyrosine and tryptophan biosynthesis in Vesicomyosocius okutanii subsp. Calyptogena okutanii (strain HA)
Subsystem of Path2Models BMID000000141810, a genome-scale metabolic model of Vesicomyosocius okutanii subsp. Calyptogena okutanii (strain HA). It holds 29 reactions and 35 genes.
The model assigns no subsystems; reactions are grouped by the KEGG pathway of their KEGG reaction, so a group may be only a fragment of its pathway. Arrows are two-way because the pipeline did not curate directions.

reaction | equation | compartment | EC | gene rule | PMID
MNXR5139_i: L-serine hydro-lyase [adding 1-C-(indol-3-yl)glycerol 3-phosphate; L-tryptophan and glyceraldehyde-3-phosphate-forming] | H2O + D-glyceraldehyde 3-phosphate + L-tryptophan zwitterion <-> L-serine + (1S,2R)-1-C-(indol-3-yl)glycerol 3-phosphate(2-) | intracellular | 4.2.1.20 | COSY_0927 or COSY_0933 or MetaCyc_GHZZ_927_MONOMER or MetaCyc_GHZZ_933_MONOMER | -
MNXR5141_i: (1S,2R)-1-C-(indol-3-yl)glycerol 3-phosphate D-glyceraldehyde-3-phosphate-lyase | indole + D-glyceraldehyde 3-phosphate <-> (1S,2R)-1-C-(indol-3-yl)glycerol 3-phosphate(2-) | intracellular | 4.1.2.8, 4.2.1.20 | COSY_0927 or MetaCyc_GHZZ_927_MONOMER or MetaCyc_GHZZ_933_MONOMER | -
MNXR3091_i: 1-(2-Carboxyphenylamino)-1-deoxy-D-ribulose-5-phosphate carboxy-lyase(cyclizing) | H(+) + 1-(2-carboxylatophenylamino)-1-deoxy-D-ribulose 5-phosphate(3-) <-> CO(2) + H2O + (1S,2R)-1-C-(indol-3-yl)glycerol 3-phosphate(2-) | intracellular | 4.1.1.48 | COSY_0756 or MetaCyc_GHZZ_755_MONOMER | -
MNXR4404_i: prephenate hydro-lyase (decarboxylating; phenylpyruvate-forming) | H(+) + prephenate <-> CO(2) + H2O + keto-phenylpyruvate | intracellular | 1.3.1.12, 4.2.1.51, 4.2.1.91 | COSY_0579 or MetaCyc_GHZZ_578_MONOMER | -
MNXR8552_i: L-arogenate hydro-lyase (decarboxylating; L-phenylalanine-forming) | H(+) + L-arogenate(1-) <-> CO(2) + H2O + L-phenylalanine | intracellular | 4.2.1.51, 4.2.1.91 | COSY_0579 | -
MNXR4402_i: Prephenate:NAD+ oxidoreductase(decarboxylating) | prephenate + NAD(+) <-> NADH(2-) + CO(2) + 3-(4-hydroxyphenyl)pyruvate | intracellular | 1.3.1.12, 1.3.1.43, 1.3.1.52 | COSY_0577 or MetaCyc_GHZZ_576_MONOMER | -
MNXR32524_i: L-tyrosine:2-oxoglutarate aminotransferase | 2-oxoglutarate + L-tyrosine zwitterion <-> 3-(4-hydroxyphenyl)pyruvate + L-glutamate | intracellular | 2.6.1.1, 2.6.1.5, 2.6.1.57, 2.6.1.9 | COSY_0396 or COSY_0853 | -
MNXR4403_i: Prephenate:NADP+ oxidoreductase(decarboxylating) | CO(2) + 3-(4-hydroxyphenyl)pyruvate + NADPH <-> NADP(+) + prephenate | intracellular | 1.3.1.13, 1.3.1.43 | COSY_0577 | -
MNXR55917_i: Shikimate:NADP+ 3-oxidoreductase | H(+) + NADPH + 3-Dehydroshikimate <-> NADP(+) + shikimate | intracellular | 1.1.1.25, 1.1.1.282 | COSY_0405 or MetaCyc_GHZZ_404_MONOMER | -
MNXR4842_i: ATP:shikimate 3-phosphotransferase | H(+) + 3-phosphoshikimate + ADP <-> ATP + shikimate | intracellular | 2.7.1.71 | COSY_0538 or MetaCyc_GHZZ_537_MONOMER | -
MNXR59365_i: Shikimate:pyrroloquinoline-quinone 3-oxidoreductase | 3-Dehydroshikimate + pyrroloquinoline quinol(3-) <-> pyrroloquinoline quinone + shikimate | intracellular | 1.1.5.8, 1.1.99.25 | COSY_0405 | -
MNXR56274_i: shikimate:NAD+ 3-oxidoreductase | H(+) + NADH(2-) + 3-Dehydroshikimate <-> shikimate + NAD(+) | intracellular | 1.1.1.-, 1.1.1.25, 1.1.1.282 | COSY_0405 | -
MNXR7121_i: L-phenylalanine:NAD+ oxidoreductase (deaminating) | H2O + NAD(+) + L-phenylalanine <-> H(+) + NADH(2-) + NH4(+) + keto-phenylpyruvate | intracellular | 1.4.1.20, 1.4.1.9 | COSY_0396 or COSY_0853 | -
MNXR729_i: chorismate pyruvate-lyase (amino-accepting; anthranilate-forming) | H(+) + anthranilate + H2O + pyruvate <-> NH4(+) + chorismate(2-) | intracellular | 4.1.3.27 | COSY_0476 or COSY_0734 or COSY_0837 | -
MNXR1160_i: 5-O-(1-Carboxyvinyl)-3-phosphoshikimate phosphate-lyase (chorismate-forming) | chorismate(2-) + phosphate <-> 5-O-(1-carboxylatovinyl)-3-phosphonatoshikimate | intracellular | 4.2.3.5 | COSY_0399 or MetaCyc_GHZZ_398_MONOMER | -
MNXR4464_i: Phosphoenolpyruvate:3-phosphoshikimate 5-O-(1-carboxyvinyl)-transferase | 3-phosphoshikimate + phosphoenolpyruvate <-> 5-O-(1-carboxylatovinyl)-3-phosphonatoshikimate + phosphate | intracellular | 2.5.1.19 | COSY_0576 or MetaCyc_GHZZ_575_MONOMER | -
MNXR32743_i: Chorismate pyruvate-lyase (amino-accepting) | H(+) + anthranilate + pyruvate + L-glutamate <-> chorismate(2-) + L-glutamine zwitterion | intracellular | 4.1.3.27 | COSY_0476 or COSY_0734 or COSY_0837 or MetaCyc_GHZZ_835_MONOMER | -
MNXR1159_i: Chorismate pyruvatemutase | chorismate(2-) <-> prephenate | intracellular | 5.4.99.5 | COSY_0579 or MetaCyc_GHZZ_578_MONOMER | -
MNXR10200_i: L-Phenylalanine:oxygen oxidoreductase (deaminating) | H2O + dioxygen + L-phenylalanine <-> NH4(+) + keto-phenylpyruvate + hydrogen peroxide | intracellular | 1.4.3.2 | COSY_0396 or COSY_0853 | -
MNXR14134_i: L-Tyrosine:oxygen oxidoreductase (deaminating) | H(+) + H2O + dioxygen + L-tyrosine zwitterion <-> H(+) + NH4(+) + 3-(4-hydroxyphenyl)pyruvate + hydrogen peroxide | intracellular | 1.4.3.2 | COSY_0396 or COSY_0853 | -
MNXR18726_i: L-tyrosine:pyruvate aminotransferase | pyruvate + L-tyrosine zwitterion <-> 3-(4-hydroxyphenyl)pyruvate + L-alanine zwitterion | intracellular | 2.6.1.58 | COSY_0396 or COSY_0853 | -
MNXR8072_i: L-phenylalanine:pyruvate aminotransferase | pyruvate + L-phenylalanine <-> keto-phenylpyruvate + L-alanine zwitterion | intracellular | 2.6.1.58 | COSY_0396 or COSY_0853 | -
MNXR32168_i: L-Phenylalanine:2-oxoglutarate aminotransferase | 2-oxoglutarate + L-phenylalanine <-> keto-phenylpyruvate + L-glutamate | intracellular | 2.6.1.1, 2.6.1.24, 2.6.1.42, 2.6.1.5, 2.6.1.57, 2.6.1.58, 2.6.1.60, 2.6.1.7, 2.6.1.9 | COSY_0853 or COSY_0396 or MetaCyc_GHZZ_395_MONOMER | -
MNXR5140_i: L-serine hydro-lyase (adding indole; L-tryptophan-forming) | H2O + L-tryptophan zwitterion <-> indole + L-serine | intracellular | 4.2.1.122, 4.2.1.20 | COSY_0933 or COSY_0927 or MetaCyc_GHZZ_927_MONOMER or MetaCyc_GHZZ_933_MONOMER | -
MNXR1486_i: Phosphoenolpyruvate:D-erythrose-4-phosphate C-(1-carboxyvinyl)transferase (phosphate hydrolysing, 2-carboxy-2-oxoethyl-forming) | H2O + D-erythrose 4-phosphate(2-) + phosphoenolpyruvate <-> 7-phospho-2-dehydro-3-deoxy-D-arabino-heptonate + phosphate | intracellular | 2.5.1.54, 4.1.2.15 | COSY_0287 or MetaCyc_GHZZ_287_MONOMER | -
MNXR1594_i: 2-Dehydro-3-deoxy-D-arabino-heptonate 7-phosphate phosphate-lyase (cyclyzing) | (-)-3-dehydroquinate + phosphate <-> 7-phospho-2-dehydro-3-deoxy-D-arabino-heptonate | intracellular | 4.2.3.4, 4.6.1.3 | COSY_0323 or MetaCyc_GHZZ_322_MONOMER | -
MNXR55047_i: N-(5-Phospho-D-ribosyl)anthranilate:pyrophosphate phosphoribosyl-transferase | anthranilate + 5-phosphoribosyl diphosphate <-> diphosphate(3-) + N-(5-phosphonato-beta-D-ribosyl)anthranilate | intracellular | 2.4.2.18 | COSY_0117 or MetaCyc_GHZZ_118_MONOMER | -
MNXR4422_i: N-(5-Phospho-beta-D-ribosyl)anthranilate ketol-isomerase | N-(5-phosphonato-beta-D-ribosyl)anthranilate <-> 1-(2-carboxylatophenylamino)-1-deoxy-D-ribulose 5-phosphate(3-) | intracellular | 5.3.1.24 | COSY_0934 or MetaCyc_GHZZ_934_MONOMER | -
MNXR55233_i: 3-Dehydroquinate hydro-lyase | H2O + 3-Dehydroshikimate <-> (-)-3-dehydroquinate | intracellular | 4.2.1.10 | COSY_0957 or MetaCyc_GHZZ_957_MONOMER | -

Genes: COSY_0927, COSY_0933, MetaCyc_GHZZ_927_MONOMER, MetaCyc_GHZZ_933_MONOMER, COSY_0396, COSY_0853, MetaCyc_GHZZ_395_MONOMER, COSY_0287, MetaCyc_GHZZ_287_MONOMER, COSY_0399, MetaCyc_GHZZ_398_MONOMER, COSY_0756, MetaCyc_GHZZ_755_MONOMER, COSY_0934, MetaCyc_GHZZ_934_MONOMER, COSY_0117, MetaCyc_GHZZ_118_MONOMER, COSY_0476, COSY_0734, COSY_0837, MetaCyc_GHZZ_835_MONOMER, COSY_0579, MetaCyc_GHZZ_578_MONOMER, COSY_0577, MetaCyc_GHZZ_576_MONOMER, COSY_0576, MetaCyc_GHZZ_575_MONOMER, COSY_0538, MetaCyc_GHZZ_537_MONOMER, COSY_0405, MetaCyc_GHZZ_404_MONOMER, COSY_0957, MetaCyc_GHZZ_957_MONOMER, COSY_0323, MetaCyc_GHZZ_322_MONOMER